Pathway: Tyrosine metabolism - Listeria monocytogenes EGD (serotype 1/2a)
KEGG pathway lmod00350
Organism: Listeria monocytogenes EGD (serotype 1/2a) (Prokaryotes > Bacteria > Bacilli > Listeria)
Projected from a reference pathway through KEGG orthologs, so not all of it need apply to this organism.
Class: Metabolism > Amino acid metabolism

## Reactions
- L-Tyrosine <=> 3-(4-Hydroxyphenyl)pyruvate. L-Tyrosine + 2-Oxoglutarate <=> 3-(4-Hydroxyphenyl)pyruvate + L-Glutamate (R00734, EC 2.6.1.1, 2.6.1.9). Catalysed by aspartate aminotransferase: aspB (LMON_1965); histidinol-phosphate aminotransferase: hisC (LMON_1993).
- Succinate semialdehyde => Succinate. Succinate semialdehyde + NAD+ + H2O <=> Succinate + NADH + H+ (R00713, EC 1.2.1.16). Catalysed by succinate-semialdehyde dehydrogenase / glutarate-semialdehyde dehydrogenase: LMON_0920.
- Succinate semialdehyde => Succinate. Succinate semialdehyde + NADP+ + H2O <=> Succinate + NADPH + H+ (R00714, EC 1.2.1.16, 1.2.1.79). Catalysed by succinate-semialdehyde dehydrogenase / glutarate-semialdehyde dehydrogenase: LMON_0920.
- 3,4-Dihydroxyphenylethyleneglycol <=> 3,4-Dihydroxymandelaldehyde. 3,4-Dihydroxyphenylethyleneglycol + NAD+ <=> 3,4-Dihydroxymandelaldehyde + NADH + H+ (R04880, EC 1.1.1.1). Catalysed by acetaldehyde dehydrogenase / alcohol dehydrogenase: Alcohol dehydrogenase (LMON_1702).
